# Cardiolipin Biosynthesis CL(a-15:0/a-15:0/a-17:0/i-21:0) (SMP0361443)

Organism: Homo sapiens
Category: Metabolite Pathway / Metabolic

## Summary
Cardiolipin (CL) is an important component of the inner mitochondrial membrane where it constitutes about 20% of the total lipid composition. It is essential for the optimal function of numerous enzymes that are involved in mitochondrial energy metabolism (Wikipedia). Cardiolipin biosynthesis occurs mainly in the mitochondria, but there also exists an alternative synthesis route for CDP-diacylglycerol that takes place in the endoplasmic reticulum. This second route may supplement this pathway. All membrane-localized enzymes are coloured dark green in the image. First, dihydroxyacetone phosphate (or glycerone phosphate) from glycolysis is used by the cytosolic enzyme glycerol-3-phosphate dehydrogenase [NAD(+)] to synthesize sn-glycerol 3-phosphate. Second, the mitochondrial outer membrane enzyme glycerol-3-phosphate acyltransferase esterifies an acyl-group to the sn-1 position of sn-glycerol 3-phosphate to form 1-acyl-sn-glycerol 3-phosphate (lysophosphatidic acid or LPA). Third, the enzyme 1-acyl-sn-glycerol-3-phosphate acyltransferase converts LPA into phosphatidic acid (PA or 1,2-diacyl-sn-glycerol 3-phosphate) by esterifying an acyl-group to the sn-2 position of the glycerol backbone. PA is then transferred to the inner mitochondrial membrane to continue cardiolipin synthesis. Fourth, magnesium-dependent phosphatidate cytidylyltransferase catalyzes the conversion of PA into CDP-diacylglycerol. Fifth, CDP-diacylglycerol--glycerol-3-phosphate 3-phosphatidyltransferase synthesizes phosphatidylglycerophosphate (PGP). Sixth, phosphatidylglycerophosphatase and protein-tyrosine phosphatase dephosphorylates PGP to form phosphatidylglycerol (PG). Last, cardiolipin synthase catalyzes the synthesis of cardiolipin by transferring a phosphatidyl group from a second CDP-diacylglycerol to PG. It requires a divalent metal cation cofactor.

## Reactions among these elements
1. Dihydroxyacetone phosphate + NADH => Glycerol 3-phosphate + NAD; catalyst: Glycerol-3-phosphate dehydrogenase [NAD(+)], cytoplasmic (GPD1)

## Proteins
Glycerol-3-phosphate dehydrogenase [NAD(+)], cytoplasmic (GPD1, P21695); 1-Acyl-sn-glycerol-3-phosphate acyltransferase epsilon (AGPAT5, Q9NUQ2); Phosphatidate cytidylyltransferase 2 (CDS2, O95674); CDP-diacylglycerol--glycerol-3-phosphate 3-phosphatidyltransferase, mitochondrial (PGS1, Q32NB8); Phosphatidylglycerophosphatase and protein-tyrosine phosphatase 1 (PTPMT1, Q8WUK0); Cardiolipin synthase (CRLS1, Q9UJA2); Glycerol-3-phosphate acyltransferase

## Genes in the diagram
GPAM

## Metabolites
Anteisopentadecanoyl-CoA; CDP-DG(a-15:0/a-15:0); CDP-DG(a-17:0/i-21:0); Coenzyme A; Cytidine monophosphate; Cytidine triphosphate; Dihydroxyacetone phosphate; Glycerol 3-phosphate; Hydrogen Ion; NAD; NADH; PG(16:0/16:0); Phosphate; Pyrophosphate; Water

## References
PMID 16678169, PMID 21173190, PMID 22409430, PMID 16460752, PMID 24549054, PMID 7772607, PMID 14702039, PMID 17974005